16bestgem Phaeodactylum tricornutum: PWY-8187
Organism: Phaeodactylum tricornutum
4 reactions and 7 genes.

1. Carbamoyl-phosphate:L-ornithine carbamoyltransferase (ORNCARBAMTRANSFER-RXN)
   L-ornithine + carbamoyl phosphate <-> H+ + L-citrulline + phosphate  (cytosol)
   Genes: PHATRDRAFT_30514

2. Ornithine--oxo-glutarate aminotransferase (ORNITHINE-GLU-AMINOTRANSFERASE-RXN)
   L-ornithine + 2-oxoglutarate <-> L-glutamate + L-glutamate-5-semialdehyde  (cytosol)
   Genes: (PHATRDRAFT_27726) or (PHATRDRAFT_50577)

3. L-glutamate 5-semialdehyde dehydratase (spontaneous) (SPONTPRO-RXN)
   H+ + H2O + (S)-1-pyrroline-5-carboxylate <-> L-glutamate-5-semialdehyde  (cytosol)

4. pyrroline-5-carboxylate reductase (PYRROLINECARBREDUCT-RXN)
   (S)-1-pyrroline-5-carboxylate + NAD(P)H + 2 H+ -> L-proline + NAD(P)+  (cytosol)
   Genes: (PHATRDRAFT_25379) or (PHATRDRAFT_16375) or (PHATRDRAFT_44790) or (PHATRDRAFT_25379 and PHATRDRAFT_16375) or (PHATRDRAFT_50322)